Pathway: Polyketide sugar unit biosynthesis - Flavobacterium psychrophilum FPG3
KEGG pathway fpo00523
Organism: Flavobacterium psychrophilum FPG3 (Prokaryotes > Bacteria > Bacteroidota > Flavobacterium)
Genes are placed on KEGG's reference pathway by orthology. The organism may not use every step.
Class: Metabolism > Metabolism of terpenoids and polyketides

[dTDP-L-Rha biosynthesis, Glc-1P => dTDP-L-Rha (module M00793, complete in this genome)]
1. D-Glucose 1-phosphate => dTDP-glucose. dTTP + D-Glucose 1-phosphate <=> Diphosphate + dTDP-glucose (R02328, EC 2.7.7.24). Catalysed by glucose-1-phosphate thymidylyltransferase: FPG3_12305, FPG3_03025.
2. dTDP-glucose => dTDP-4-oxo-6-deoxy-D-glucose. dTDP-glucose <=> dTDP-4-oxo-6-deoxy-D-glucose + H2O (R06513, EC 4.2.1.46). Catalysed by dTDP-glucose 4,6-dehydratase: FPG3_03020, FPG3_12440.
3. dTDP-4-oxo-6-deoxy-D-glucose <=> dTDP-4-dehydro-beta-L-rhamnose (R06514, EC 5.1.3.13). Catalysed by dTDP-4-dehydrorhamnose 3,5-epimerase: FPG3_12450.
4. dTDP-4-dehydro-beta-L-rhamnose => dTDP-L-rhamnose. dTDP-L-rhamnose + NADP+ <=> dTDP-4-dehydro-beta-L-rhamnose + NADPH + H+ (R02777, EC 1.1.1.133). Catalysed by dTDP-4-dehydrorhamnose reductase: FPG3_12445.

[Compounds on the reference map, across all species]
D-Glucose 1-phosphate; dTDP-4-dehydro-beta-L-rhamnose; dTDP-glucose; dTDP-6-deoxy-beta-L-talose; dTDP-L-rhamnose; dTDP-4-amino-4,6-dideoxy-D-glucose; dTDP-D-glucuronate; dTDP-3,4-dioxo-2,6-dideoxy-D-glucose; dTDP-D-fucose; dTDP-4-dimethylamino-4,6-dideoxy-5-C-methyl-D-allose; dTDP-4-oxo-5-C-methyl-L-rhamnose; dTDP-4-amino-4,6-dideoxy-5-C-methyl-D-allose; dTDP-4-oxo-6-deoxy-D-glucose; dTDP-3-oxo-6-deoxy-D-glucose; dTDP-3-oxo-4,6-dideoxy-D-glucose; dTDP-3-amino-3,4,6-trideoxy-D-glucose; dTDP-D-desosamine; dTDP-6-deoxy-D-allose; dTDP-3-methyl-4-oxo-2,6-dideoxy-L-allose; dTDP-L-mycarose; Maltol; dTDP-L-megosamine; dTDP-L-olivose; dTDP-L-oleandrose; dTDP-4-oxo-2,6-dideoxy-D-glucose; dTDP-3-amino-3,6-dideoxy-D-glucose; dTDP-4-oxo-6-deoxy-D-allose; dTDP-4-oxo-2,6-dideoxy-L-mannose; dTDP-4-oxo-2,6-dideoxy-D-allose; dTDP-D-mycaminose; dTDP-3-amino-2,3,6-trideoxy-4-keto-D-glucose; dTDP-5-dimethyl-L-lyxose; dTDP-3-oxo-2,6-dideoxy-D-glucose; dTDP-2,6-dideoxy-D-kanosamine; dTDP-D-angolosamine; dTDP-4-oxo-2,3,6-trideoxy-D-glucose; dTDP-4-amino-2,3,4,6-tetradeoxy-D-glucose; dTDP-D-forosamine; dTDP-3-methyl-4-oxo-2,6-dideoxy-D-glucose; dTDP-3-amino-3,6-dideoxy-alpha-D-galactopyranose; dTDP-3-dimethylamino-3,6-dideoxy-alpha-D-galactopyranose; dTDP-3-dehydro-6-deoxy-alpha-D-galactopyranose; dTDP-3-acetamido-3,6-dideoxy-alpha-D-galactopyranose; dTDP-alpha-D-fucofuranose; dTDP-3-O-methyl-4-oxo-2,6-dideoxy-L-mannose; dTDP-3-N,N-dimethylamino-2,3,6-trideoxy-4-keto-D-glucose; dTDP-3-N,N-dimethylamino-4-oxo-2,3,6-trideoxy-L-allose; dTDP-4-hydroxyamino-4,6-dideoxy-alpha-D-glucose; dTDP-4-deoxy-4-thio-alpha-D-digitoxose; dTDP-3-O-methyl-beta-L-rhamnose; dTDP-4-oxo-alpha-D-xylose; dTDP-4-oxo-2-deoxy-alpha-D-pentos-2-ene; dTDP-4-oxo-2-deoxy-beta-L-xylose; dTDP-4-amino-2,4-dideoxy-beta-L-xylose; dTDP-4-methylamino-2,4-dideoxy-beta-L-xylose; dTDP-4-ethylamino-3-O-methyl-2,4-dideoxy-L-threo-pentopyranose; dTDP-3-methyl-4-oxo-alpha-D-ribopyranose; dTDP-madurosamine

[Modules complete in this genome]
  dTDP-L-Rha biosynthesis, Glc-1P => dTDP-L-Rha (M00793)

[Related pathways]
  Novobiocin biosynthesis; Amino sugar and nucleotide sugar metabolism; Streptomycin biosynthesis
